A KEGG organism pathway
Organism: Clostridium butyricum (Prokaryotes > Bacteria > Clostridia > Clostridium) (part 1 of 6)
The steps and any description are KEGG's general ones. This genome's genes are matched to them by orthology.

[Reaction sequence 1]
1. Acetyl-[acyl-carrier protein] + Malonyl-[acyl-carrier protein] <=> Acetoacetyl-[acp]. Acetyl-[acyl-carrier protein] + Malonyl-[acyl-carrier protein] <=> Acetoacetyl-[acp] + CO2 + Acyl-carrier protein (R04355, EC 2.3.1.179). Catalysed by 3-oxoacyl-[acyl-carrier-protein] synthase II: ATN24_07060.
2. Acetoacetyl-[acp] <=> (3R)-3-Hydroxybutanoyl-[acyl-carrier protein]. (3R)-3-Hydroxybutanoyl-[acyl-carrier protein] + NADP+ <=> Acetoacetyl-[acp] + NADPH + H+ (R04533, EC 1.1.1.100). Catalysed by 3-oxoacyl-[acyl-carrier protein] reductase: ATN24_07055, ATN24_08040.
3. (3R)-3-Hydroxybutanoyl-[acyl-carrier protein] <=> But-2-enoyl-[acyl-carrier protein]. (3R)-3-Hydroxybutanoyl-[acyl-carrier protein] <=> But-2-enoyl-[acyl-carrier protein] + H2O (R04428, EC 4.2.1.59). Catalysed by 3-hydroxyacyl-[acyl-carrier-protein] dehydratase: ATN24_07070.
4. But-2-enoyl-[acyl-carrier protein] <=> Butyryl-[acp]. Butyryl-[acp] + NAD+ <=> But-2-enoyl-[acyl-carrier protein] + NADH + H+ (R04429, EC 1.3.1.9). Catalysed by enoyl-[acyl-carrier protein] reductase II: ATN24_07045.
5. Butyryl-[acp] + Malonyl-[acyl-carrier protein] <=> 3-Oxohexanoyl-[acp]. Butyryl-[acp] + Malonyl-[acyl-carrier protein] <=> 3-Oxohexanoyl-[acp] + CO2 + Acyl-carrier protein (R04952, EC 2.3.1.179). Catalysed by 3-oxoacyl-[acyl-carrier-protein] synthase II: ATN24_07060.
6. 3-Oxohexanoyl-[acp] <=> (3R)-3-Hydroxyhexanoyl-[acyl-carrier protein]. (3R)-3-Hydroxyhexanoyl-[acyl-carrier protein] + NADP+ <=> 3-Oxohexanoyl-[acp] + NADPH + H+ (R04953, EC 1.1.1.100). Catalysed by 3-oxoacyl-[acyl-carrier protein] reductase: ATN24_07055, ATN24_08040.
7. (3R)-3-Hydroxyhexanoyl-[acyl-carrier protein] <=> trans-Hex-2-enoyl-[acp]. (3R)-3-Hydroxyhexanoyl-[acyl-carrier protein] <=> trans-Hex-2-enoyl-[acp] + H2O (R04954, EC 4.2.1.59). Catalysed by 3-hydroxyacyl-[acyl-carrier-protein] dehydratase: ATN24_07070.
8. trans-Hex-2-enoyl-[acp] <=> Hexanoyl-[acp]. Hexanoyl-[acp] + NAD+ <=> trans-Hex-2-enoyl-[acp] + NADH + H+ (R04955, EC 1.3.1.9). Catalysed by enoyl-[acyl-carrier protein] reductase II: ATN24_07045.
9. Hexanoyl-[acp] + Malonyl-[acyl-carrier protein] <=> 3-Oxooctanoyl-[acp]. Hexanoyl-[acp] + Malonyl-[acyl-carrier protein] <=> 3-Oxooctanoyl-[acp] + CO2 + Acyl-carrier protein (R04957, EC 2.3.1.179). Catalysed by 3-oxoacyl-[acyl-carrier-protein] synthase II: ATN24_07060.
10. 3-Oxooctanoyl-[acp] <=> (3R)-3-Hydroxyoctanoyl-[acyl-carrier protein]. (3R)-3-Hydroxyoctanoyl-[acyl-carrier protein] + NADP+ <=> 3-Oxooctanoyl-[acp] + NADPH + H+ (R04536, EC 1.1.1.100). Catalysed by 3-oxoacyl-[acyl-carrier protein] reductase: ATN24_07055, ATN24_08040.
11. (3R)-3-Hydroxyoctanoyl-[acyl-carrier protein] <=> trans-Oct-2-enoyl-[acp]. (3R)-3-Hydroxyoctanoyl-[acyl-carrier protein] <=> trans-Oct-2-enoyl-[acp] + H2O (R04537, EC 4.2.1.59). Catalysed by 3-hydroxyacyl-[acyl-carrier-protein] dehydratase: ATN24_07070.
12. trans-Oct-2-enoyl-[acp] <=> Octanoyl-[acp]. Octanoyl-[acp] + NAD+ <=> trans-Oct-2-enoyl-[acp] + NADH + H+ (R04958, EC 1.3.1.9). Catalysed by enoyl-[acyl-carrier protein] reductase II: ATN24_07045.
13. Octanoyl-[acp] + Malonyl-[acyl-carrier protein] <=> 3-Oxodecanoyl-[acp]. Octanoyl-[acp] + Malonyl-[acyl-carrier protein] <=> 3-Oxodecanoyl-[acp] + CO2 + Acyl-carrier protein (R04960, EC 2.3.1.179). Catalysed by 3-oxoacyl-[acyl-carrier-protein] synthase II: ATN24_07060.
14. 3-Oxodecanoyl-[acp] <=> (3R)-3-Hydroxydecanoyl-[acyl-carrier protein]. (3R)-3-Hydroxydecanoyl-[acyl-carrier protein] + NADP+ <=> 3-Oxodecanoyl-[acp] + NADPH (R04534, EC 1.1.1.100). Catalysed by 3-oxoacyl-[acyl-carrier protein] reductase: ATN24_07055, ATN24_08040.
15. (3R)-3-Hydroxydecanoyl-[acyl-carrier protein] <=> trans-Dec-2-enoyl-[acp]. (3R)-3-Hydroxydecanoyl-[acyl-carrier protein] <=> trans-Dec-2-enoyl-[acp] + H2O (R04535, EC 4.2.1.59). Catalysed by 3-hydroxyacyl-[acyl-carrier-protein] dehydratase: ATN24_07070.
16. trans-Dec-2-enoyl-[acp] <=> Decanoyl-[acp]. Decanoyl-[acp] + NAD+ <=> trans-Dec-2-enoyl-[acp] + NADH + H+ (R04961, EC 1.3.1.9). Catalysed by enoyl-[acyl-carrier protein] reductase II: ATN24_07045.
17. Decanoyl-[acp] + Malonyl-[acyl-carrier protein] <=> 3-Oxododecanoyl-[acp]. Decanoyl-[acp] + Malonyl-[acyl-carrier protein] <=> 3-Oxododecanoyl-[acp] + CO2 + Acyl-carrier protein (R04963, EC 2.3.1.179). Catalysed by 3-oxoacyl-[acyl-carrier-protein] synthase II: ATN24_07060.
18. 3-Oxododecanoyl-[acp] <=> (3R)-3-Hydroxydodecanoyl-[acyl-carrier protein]. (3R)-3-Hydroxydodecanoyl-[acyl-carrier protein] + NADP+ <=> 3-Oxododecanoyl-[acp] + NADPH + H+ (R04964, EC 1.1.1.100). Catalysed by 3-oxoacyl-[acyl-carrier protein] reductase: ATN24_07055, ATN24_08040.
19. (3R)-3-Hydroxydodecanoyl-[acyl-carrier protein] <=> trans-Dodec-2-enoyl-[acp]. (3R)-3-Hydroxydodecanoyl-[acyl-carrier protein] <=> trans-Dodec-2-enoyl-[acp] + H2O (R04965, EC 4.2.1.59). Catalysed by 3-hydroxyacyl-[acyl-carrier-protein] dehydratase: ATN24_07070.
20. trans-Dodec-2-enoyl-[acp] <=> Dodecanoyl-[acyl-carrier protein]. Dodecanoyl-[acyl-carrier protein] + NAD+ <=> trans-Dodec-2-enoyl-[acp] + NADH + H+ (R04724, EC 1.3.1.9). Catalysed by enoyl-[acyl-carrier protein] reductase II: ATN24_07045.
21. Dodecanoyl-[acyl-carrier protein] + Malonyl-[acyl-carrier protein] <=> 3-Oxotetradecanoyl-[acp]. Dodecanoyl-[acyl-carrier protein] + Malonyl-[acyl-carrier protein] <=> 3-Oxotetradecanoyl-[acp] + CO2 + Acyl-carrier protein (R04726, EC 2.3.1.179). Catalysed by 3-oxoacyl-[acyl-carrier-protein] synthase II: ATN24_07060.
22. 3-Oxotetradecanoyl-[acp] <=> (3R)-3-Hydroxytetradecanoyl-[acyl-carrier protein]. (3R)-3-Hydroxytetradecanoyl-[acyl-carrier protein] + NADP+ <=> 3-Oxotetradecanoyl-[acp] + NADPH + H+ (R04566, EC 1.1.1.100). Catalysed by 3-oxoacyl-[acyl-carrier protein] reductase: ATN24_07055, ATN24_08040.
23. (3R)-3-Hydroxytetradecanoyl-[acyl-carrier protein] <=> trans-Tetradec-2-enoyl-[acp]. (3R)-3-Hydroxytetradecanoyl-[acyl-carrier protein] <=> trans-Tetradec-2-enoyl-[acp] + H2O (R04568, EC 4.2.1.59). Catalysed by 3-hydroxyacyl-[acyl-carrier-protein] dehydratase: ATN24_07070.
24. trans-Tetradec-2-enoyl-[acp] <=> Tetradecanoyl-[acp]. Tetradecanoyl-[acp] + NAD+ <=> trans-Tetradec-2-enoyl-[acp] + NADH + H+ (R04966, EC 1.3.1.9). Catalysed by enoyl-[acyl-carrier protein] reductase II: ATN24_07045.
25. Tetradecanoyl-[acp] + Malonyl-[acyl-carrier protein] <=> 3-Oxohexadecanoyl-[acp]. Tetradecanoyl-[acp] + Malonyl-[acyl-carrier protein] <=> 3-Oxohexadecanoyl-[acp] + CO2 + Acyl-carrier protein (R04968, EC 2.3.1.179). Catalysed by 3-oxoacyl-[acyl-carrier-protein] synthase II: ATN24_07060.
26. 3-Oxohexadecanoyl-[acp] <=> (3R)-3-Hydroxypalmitoyl-[acyl-carrier protein]. (3R)-3-Hydroxypalmitoyl-[acyl-carrier protein] + NADP+ <=> 3-Oxohexadecanoyl-[acp] + NADPH + H+ (R04543, EC 1.1.1.100). Catalysed by 3-oxoacyl-[acyl-carrier protein] reductase: ATN24_07055, ATN24_08040.
27. (3R)-3-Hydroxypalmitoyl-[acyl-carrier protein] <=> trans-Hexadec-2-enoyl-[acp]. (3R)-3-Hydroxypalmitoyl-[acyl-carrier protein] <=> trans-Hexadec-2-enoyl-[acp] + H2O (R04544, EC 4.2.1.59). Catalysed by 3-hydroxyacyl-[acyl-carrier-protein] dehydratase: ATN24_07070.
28. trans-Hexadec-2-enoyl-[acp] <=> Hexadecanoyl-[acp]. Hexadecanoyl-[acp] + NAD+ <=> trans-Hexadec-2-enoyl-[acp] + NADH + H+ (R04969, EC 1.3.1.9). Catalysed by enoyl-[acyl-carrier protein] reductase II: ATN24_07045.

[Reaction sequence 2]
1. Uroporphyrinogen III <=> Precorrin 2. 2 S-Adenosyl-L-methionine + Uroporphyrinogen III <=> 2 S-Adenosyl-L-homocysteine + Precorrin 2 (R03194, EC 2.1.1.107). Catalysed by uroporphyrinogen III methyltransferase / synthase: ATN24_14125.
2. Precorrin 2 <=> Sirohydrochlorin. Precorrin 2 + NAD+ <=> Sirohydrochlorin + NADH + H+ (R03947, EC 1.3.1.76). Catalysed by precorrin-2 dehydrogenase: ATN24_14135.
3. Sirohydrochlorin <=> Cobalt-sirohydrochlorin. Sirohydrochlorin + Cobalt ion <=> Cobalt-sirohydrochlorin + 2 H+ (R05807, EC 4.99.1.3). Catalysed by sirohydrochlorin cobaltochelatase: ATN24_14280.
4. Cobalt-sirohydrochlorin <=> Cobalt-factor III. Cobalt-sirohydrochlorin + S-Adenosyl-L-methionine <=> Cobalt-factor III + S-Adenosyl-L-homocysteine (R05808, EC 2.1.1.151). Catalysed by precorrin-2/cobalt-factor-2 C20-methyltransferase: ATN24_14250.
5. Cobalt-factor III <=> Cobalt-precorrin 4. S-Adenosyl-L-methionine + Cobalt-factor III + Reduced acceptor <=> S-Adenosyl-L-homocysteine + Cobalt-precorrin 4 + Acceptor (R11580, EC 2.1.1.272). Catalysed by precorrin-3B C17-methyltransferase / cobalt-factor III methyltransferase: ATN24_14235.
6. Cobalt-precorrin 4 <=> Cobalt-precorrin 5A. Cobalt-precorrin 4 + S-Adenosyl-L-methionine <=> Cobalt-precorrin 5A + S-Adenosyl-L-homocysteine (R05810, EC 2.1.1.271). Catalysed by precorrin-4/cobalt-precorrin-4 C11-methyltransferase: cbiF (ATN24_14245).
7. Cobalt-precorrin 5A <=> Cobalt-precorrin 5B. Cobalt-precorrin 5A + H2O <=> Cobalt-precorrin 5B + Acetaldehyde (R07772, EC 3.7.1.12). Catalysed by cobalt-precorrin 5A hydrolase: ATN24_14240.
8. Cobalt-precorrin 5B <=> Cobalt-precorrin 6. Cobalt-precorrin 5B + S-Adenosyl-L-methionine <=> Cobalt-precorrin 6 + S-Adenosyl-L-homocysteine (R07773, EC 2.1.1.195). Catalysed by cobalt-precorrin-5B (C1)-methyltransferase: ATN24_14265.
9. Cobalt-precorrin 6 <=> Cobalt-dihydro-precorrin 6. Cobalt-precorrin 6 + NADH + H+ <=> Cobalt-dihydro-precorrin 6 + NAD+ (R05812, EC 1.3.1.106). Catalysed by precorrin-6A/cobalt-precorrin-6A reductase: ATN24_14230.
10. Cobalt-dihydro-precorrin 6 <=> Cobalt-precorrin 7. Cobalt-dihydro-precorrin 6 + S-Adenosyl-L-methionine <=> Cobalt-precorrin 7 + S-Adenosyl-L-homocysteine + CO2 (R07774, EC 2.1.1.196). Catalysed by cobalt-precorrin-6B (C15)-methyltransferase: ATN24_14255.
11. Cobalt-precorrin 7 <=> Cobalt-precorrin 8. Cobalt-precorrin 7 + S-Adenosyl-L-methionine <=> Cobalt-precorrin 8 + S-Adenosyl-L-homocysteine (R07775, EC 2.1.1.289). Catalysed by cobalt-precorrin-7 (C5)-methyltransferase: ATN24_14260.
12. Cobalt-precorrin 8 <=> Cobyrinate (R05814, EC 5.4.99.60). Catalysed by precorrin-8X/cobalt-precorrin-8 methylmutase: cbiC (ATN24_14270).
13. Cobyrinate <=> Cob(II)yrinate a,c diamide. Cobyrinate + 2 L-Glutamine + 2 ATP + 2 H2O <=> Cob(II)yrinate a,c diamide + 2 L-Glutamate + 2 ADP + 2 Orthophosphate (R05815, EC 6.3.5.11). Catalysed by cobyrinic acid a,c-diamide synthase: ATN24_14275.

[Reaction sequence 3]
1. Pyruvate <=> (S)-2-Acetolactate. (S)-2-Acetolactate + CO2 <=> 2 Pyruvate (R00226, EC 2.2.1.6). Catalysed by acetolactate synthase I/II/III large subunit: ATN24_02785, ATN24_11625; acetolactate synthase I/III small subunit: ATN24_02755, ATN24_11630.
2. (S)-2-Acetolactate <=> 3-Hydroxy-3-methyl-2-oxobutanoic acid (R05071, EC 1.1.1.86). Catalysed by ketol-acid reductoisomerase: ATN24_02700.
3. 3-Hydroxy-3-methyl-2-oxobutanoic acid => (R)-2,3-Dihydroxy-3-methylbutanoate. (R)-2,3-Dihydroxy-3-methylbutanoate + NADP+ <=> 3-Hydroxy-3-methyl-2-oxobutanoic acid + NADPH + H+ (R04440, EC 1.1.1.86). Catalysed by ketol-acid reductoisomerase: ATN24_02700.
Alternative to steps 2-3: (S)-2-Acetolactate => (R)-2,3-Dihydroxy-3-methylbutanoate. (R)-2,3-Dihydroxy-3-methylbutanoate + NADP+ <=> (S)-2-Acetolactate + NADPH + H+ (R04439, EC 1.1.1.86). Catalysed by ketol-acid reductoisomerase: ATN24_02700.
4. (R)-2,3-Dihydroxy-3-methylbutanoate <=> 3-Methyl-2-oxobutanoic acid. (R)-2,3-Dihydroxy-3-methylbutanoate <=> 3-Methyl-2-oxobutanoic acid + H2O (R04441, EC 4.2.1.9). Catalysed by dihydroxy-acid dehydratase: ATN24_02780.
5. 3-Methyl-2-oxobutanoic acid <=> L-Valine. L-Valine + 2-Oxoglutarate <=> 3-Methyl-2-oxobutanoic acid + L-Glutamate (R01214, EC 2.6.1.42). Catalysed by branched-chain amino acid aminotransferase: ATN24_04820, ATN24_06890.
6. New starting compound: 2-Oxobutanoate <=> (S)-2-Aceto-2-hydroxybutanoate. Pyruvate + 2-Oxobutanoate <=> (S)-2-Aceto-2-hydroxybutanoate + CO2 (R08648, EC 2.2.1.6). Catalysed by acetolactate synthase I/II/III large subunit: ATN24_02785, ATN24_11625; acetolactate synthase I/III small subunit: ATN24_02755, ATN24_11630.
7. (S)-2-Aceto-2-hydroxybutanoate <=> (R)-3-Hydroxy-3-methyl-2-oxopentanoate (R05069, EC 1.1.1.86). Catalysed by ketol-acid reductoisomerase: ATN24_02700.
8. (R)-3-Hydroxy-3-methyl-2-oxopentanoate => (R)-2,3-Dihydroxy-3-methylpentanoate. (R)-2,3-Dihydroxy-3-methylpentanoate + NADP+ <=> (R)-3-Hydroxy-3-methyl-2-oxopentanoate + NADPH + H+ (R05068, EC 1.1.1.86). Catalysed by ketol-acid reductoisomerase: ATN24_02700.
9. (R)-2,3-Dihydroxy-3-methylpentanoate <=> (S)-3-Methyl-2-oxopentanoic acid. (R)-2,3-Dihydroxy-3-methylpentanoate <=> (S)-3-Methyl-2-oxopentanoic acid + H2O (R05070, EC 4.2.1.9). Catalysed by dihydroxy-acid dehydratase: ATN24_02780.
10. (S)-3-Methyl-2-oxopentanoic acid <=> L-Isoleucine. L-Isoleucine + 2-Oxoglutarate <=> (S)-3-Methyl-2-oxopentanoic acid + L-Glutamate (R02199, EC 2.6.1.42). Catalysed by branched-chain amino acid aminotransferase: ATN24_04820, ATN24_06890.

[Reaction sequence 4]
1. 5-Phospho-alpha-D-ribose 1-diphosphate <=> 1-(5-Phospho-D-ribosyl)-ATP. 1-(5-Phospho-D-ribosyl)-ATP + Diphosphate <=> ATP + 5-Phospho-alpha-D-ribose 1-diphosphate (R01071, EC 2.4.2.17). Catalysed by ATP phosphoribosyltransferase: ATN24_13720; ATP phosphoribosyltransferase regulatory subunit: ATN24_13725.
2. 1-(5-Phospho-D-ribosyl)-ATP <=> Phosphoribosyl-AMP. 1-(5-Phospho-D-ribosyl)-ATP + H2O <=> Phosphoribosyl-AMP + Diphosphate (R04035, EC 3.6.1.31). Catalysed by phosphoribosyl-ATP pyrophosphohydrolase: ATN24_13680.
3. Phosphoribosyl-AMP <=> 5-(5-Phospho-D-ribosylaminoformimino)-1-(5-phosphoribosyl)-imidazole-4-carboxamide. Phosphoribosyl-AMP + H2O <=> 5-(5-Phospho-D-ribosylaminoformimino)-1-(5-phosphoribosyl)-imidazole-4-carboxamide (R04037, EC 3.5.4.19). Catalysed by phosphoribosyl-AMP cyclohydrolase: ATN24_13685.
4. 5-(5-Phospho-D-ribosylaminoformimino)-1-(5-phosphoribosyl)-imidazole-4-carboxamide <=> N-(5'-Phospho-D-1'-ribulosylformimino)-5-amino-1-(5''-phospho-D-ribosyl)-4-imidazolecarboxamide (R04640, EC 5.3.1.16). Catalysed by phosphoribosylformimino-5-aminoimidazole carboxamide ribotide isomerase: ATN24_13695.
5. N-(5'-Phospho-D-1'-ribulosylformimino)-5-amino-1-(5''-phospho-D-ribosyl)-4-imidazolecarboxamide <=> D-erythro-1-(Imidazol-4-yl)glycerol 3-phosphate. N-(5'-Phospho-D-1'-ribulosylformimino)-5-amino-1-(5''-phospho-D-ribosyl)-4-imidazolecarboxamide + L-Glutamine <=> D-erythro-1-(Imidazol-4-yl)glycerol 3-phosphate + 1-(5'-Phosphoribosyl)-5-amino-4-imidazolecarboxamide + L-Glutamate (R04558, EC 4.3.2.10). Catalysed by imidazole glycerol-phosphate synthase subunit HisF: ATN24_13690; imidazole glycerol-phosphate synthase subunit HisH: hisH (ATN24_13700).
6. D-erythro-1-(Imidazol-4-yl)glycerol 3-phosphate <=> 3-(Imidazol-4-yl)-2-oxopropyl phosphate. D-erythro-1-(Imidazol-4-yl)glycerol 3-phosphate <=> 3-(Imidazol-4-yl)-2-oxopropyl phosphate + H2O (R03457, EC 4.2.1.19). Catalysed by imidazoleglycerol-phosphate dehydratase: hisB (ATN24_13705).
7. 3-(Imidazol-4-yl)-2-oxopropyl phosphate <=> L-Histidinol phosphate. L-Histidinol phosphate + 2-Oxoglutarate <=> 3-(Imidazol-4-yl)-2-oxopropyl phosphate + L-Glutamate (R03243, EC 2.6.1.9). Catalysed by histidinol-phosphate aminotransferase: ATN24_09565, ATN24_13710.
8. L-Histidinol phosphate <=> L-Histidinol. L-Histidinol phosphate + H2O <=> L-Histidinol + Orthophosphate (R03013, EC 3.1.3.15). Catalysed by histidinol-phosphatase (PHP family): ATN24_08700, ATN24_08710, ATN24_15265.
9. L-Histidinol <=> L-Histidinal. L-Histidinol + NAD+ <=> L-Histidinal + NADH + H+ (R03012, EC 1.1.1.23). Catalysed by histidinol dehydrogenase: ATN24_13715.
10. L-Histidinal <=> L-Histidine. L-Histidinal + H2O + NAD+ <=> L-Histidine + NADH + H+ (R01163, EC 1.1.1.23). Catalysed by histidinol dehydrogenase: ATN24_13715.

[Reaction sequence 5]
1. alpha-D-Glucose <=> alpha-D-Glucose 6-phosphate. ATP + alpha-D-Glucose <=> ADP + alpha-D-Glucose 6-phosphate (R01786, EC 2.7.1.2). Catalysed by glucokinase: ATN24_14700.
2. alpha-D-Glucose 6-phosphate <=> D-Fructose 6-phosphate (R13199, EC 5.3.1.9). Catalysed by glucose-6-phosphate isomerase: ATN24_03245.
3. D-Fructose 6-phosphate <=> D-Fructose 1,6-bisphosphate. ATP + D-Fructose 6-phosphate <=> ADP + D-Fructose 1,6-bisphosphate (R00756, EC 2.7.1.11). Catalysed by 6-phosphofructokinase 1: ATN24_00045, ATN24_16950; ATP-dependent phosphofructokinase / diphosphate-dependent phosphofructokinase: ATN24_04690, ATN24_06660.
4. D-Fructose 1,6-bisphosphate <=> Glycerone phosphate + D-Glyceraldehyde 3-phosphate (R01068, EC 4.1.2.13). Catalysed by fructose-bisphosphate aldolase, class II: ATN24_10070.
5. Glycerone phosphate <=> D-Glyceraldehyde 3-phosphate. D-Glyceraldehyde 3-phosphate <=> Glycerone phosphate (R01015, EC 5.3.1.1). Catalysed by triosephosphate isomerase (TIM): ATN24_04455.
6. D-Glyceraldehyde 3-phosphate <=> 3-Phospho-D-glyceroyl phosphate. D-Glyceraldehyde 3-phosphate + Orthophosphate + NAD+ <=> 3-Phospho-D-glyceroyl phosphate + NADH + H+ (R01061, EC 1.2.1.12). Catalysed by glyceraldehyde 3-phosphate dehydrogenase (phosphorylating): ATN24_04445.
7. 3-Phospho-D-glyceroyl phosphate <=> 3-Phospho-D-glycerate. ATP + 3-Phospho-D-glycerate <=> ADP + 3-Phospho-D-glyceroyl phosphate (R01512, EC 2.7.2.3). Catalysed by phosphoglycerate kinase: pgk (ATN24_04450).
8. 3-Phospho-D-glycerate <=> 2-Phospho-D-glycerate. 2-Phospho-D-glycerate <=> 3-Phospho-D-glycerate (R01518, EC 5.4.2.12). Catalysed by 2,3-bisphosphoglycerate-independent phosphoglycerate mutase: ATN24_04460.
9. 2-Phospho-D-glycerate <=> Phosphoenolpyruvate. 2-Phospho-D-glycerate <=> Phosphoenolpyruvate + H2O (R00658, EC 4.2.1.11). Catalysed by enolase 1/2/3: eno (ATN24_04475), eno (ATN24_18530).
10. Phosphoenolpyruvate <=> Pyruvate. ATP + Pyruvate <=> ADP + Phosphoenolpyruvate (R00200, EC 2.7.1.40). Catalysed by pyruvate kinase: ATN24_00040, ATN24_04085, ATN24_13405, ATN24_16945.

[Reaction sequence 6]
1. L-Aspartate <=> 4-Phospho-L-aspartate. ATP + L-Aspartate <=> ADP + 4-Phospho-L-aspartate (R00480, EC 2.7.2.4). Catalysed by aspartate kinase: ATN24_06315, ATN24_07695.
2. 4-Phospho-L-aspartate <=> L-Aspartate 4-semialdehyde. L-Aspartate 4-semialdehyde + Orthophosphate + NADP+ <=> 4-Phospho-L-aspartate + NADPH + H+ (R02291, EC 1.2.1.11). Catalysed by aspartate-semialdehyde dehydrogenase: ATN24_11665.
3. L-Aspartate 4-semialdehyde <=> (2S,4S)-4-Hydroxy-2,3,4,5-tetrahydrodipicolinate. L-Aspartate 4-semialdehyde + Pyruvate <=> (2S,4S)-4-Hydroxy-2,3,4,5-tetrahydrodipicolinate + H2O (R10147, EC 4.3.3.7). Catalysed by 4-hydroxy-tetrahydrodipicolinate synthase: ATN24_01000, ATN24_08265, ATN24_16690.
4. (2S,4S)-4-Hydroxy-2,3,4,5-tetrahydrodipicolinate <=> 2,3,4,5-Tetrahydrodipicolinate. 2,3,4,5-Tetrahydrodipicolinate + NAD+ + H2O <=> (2S,4S)-4-Hydroxy-2,3,4,5-tetrahydrodipicolinate + NADH + H+ (R04198, EC 1.17.1.8). Catalysed by 4-hydroxy-tetrahydrodipicolinate reductase: ATN24_08260. Alternatively: 2,3,4,5-Tetrahydrodipicolinate + NADP+ + H2O <=> (2S,4S)-4-Hydroxy-2,3,4,5-tetrahydrodipicolinate + NADPH + H+ (R04199, EC 1.17.1.8). Catalysed by 4-hydroxy-tetrahydrodipicolinate reductase: ATN24_08260.
5. 2,3,4,5-Tetrahydrodipicolinate <=> N-Succinyl-2-L-amino-6-oxoheptanedioate. Succinyl-CoA + 2,3,4,5-Tetrahydrodipicolinate + H2O <=> CoA + N-Succinyl-2-L-amino-6-oxoheptanedioate (R04365, EC 2.3.1.117). Catalysed by 2,3,4,5-tetrahydropyridine-2,6-dicarboxylate N-succinyltransferase: ATN24_08190.
6. N-Succinyl-2-L-amino-6-oxoheptanedioate <=> N-Succinyl-LL-2,6-diaminoheptanedioate. N-Succinyl-LL-2,6-diaminoheptanedioate + 2-Oxoglutarate <=> N-Succinyl-2-L-amino-6-oxoheptanedioate + L-Glutamate (R04475, EC 2.6.1.17). Catalysed by acetylornithine/N-succinyldiaminopimelate aminotransferase: ATN24_08330, ATN24_15225.
7. N-Succinyl-LL-2,6-diaminoheptanedioate <=> LL-2,6-Diaminoheptanedioate. N-Succinyl-LL-2,6-diaminoheptanedioate + H2O <=> Succinate + LL-2,6-Diaminoheptanedioate (R02734, EC 3.5.1.18). Catalysed by succinyl-diaminopimelate desuccinylase: ATN24_11195.
8. LL-2,6-Diaminoheptanedioate <=> meso-2,6-Diaminoheptanedioate (R02735, EC 5.1.1.7). Catalysed by diaminopimelate epimerase: ATN24_12130.
9. meso-2,6-Diaminoheptanedioate <=> L-Lysine. meso-2,6-Diaminoheptanedioate <=> L-Lysine + CO2 (R00451, EC 4.1.1.20). Catalysed by diaminopimelate decarboxylase: ATN24_16750.

[Reaction sequence 7]
1. Cob(II)yrinate a,c diamide <=> Adenosyl cobyrinate a,c diamide. 2 ATP + 2 Cob(II)yrinate a,c diamide + [Reduced NADPH---hemoprotein reductase] <=> 2 Triphosphate + 2 Adenosyl cobyrinate a,c diamide + [Oxidized NADPH---hemoprotein reductase] (R12184, EC 2.5.1.17). Catalysed by cob(I)alamin adenosyltransferase: ATN24_19810.
2. Adenosyl cobyrinate a,c diamide <=> Adenosyl cobyrinate hexaamide. Adenosyl cobyrinate a,c diamide + 4 L-Glutamine + 4 ATP + 4 H2O <=> Adenosyl cobyrinate hexaamide + 4 L-Glutamate + 4 Orthophosphate + 4 ADP (R05225, EC 6.3.5.10). Catalysed by adenosylcobyric acid synthase: ATN24_00835, ATN24_14215.
3. Adenosyl cobyrinate hexaamide <=> Adenosyl cobinamide. ATP + Adenosyl cobyrinate hexaamide + (R)-1-Aminopropan-2-ol <=> ADP + Orthophosphate + Adenosyl cobinamide (R07302, EC 6.3.1.10). Catalysed by adenosylcobinamide-phosphate synthase: ATN24_14225.
4. Adenosyl cobinamide <=> Adenosyl cobinamide phosphate. Adenosyl cobinamide + ATP <=> Adenosyl cobinamide phosphate + ADP (R05221, EC 2.7.1.156). Catalysed by adenosylcobinamide kinase / adenosylcobinamide-phosphate guanylyltransferase: ATN24_00845, ATN24_00855. Alternatively: Adenosyl cobinamide + GTP <=> Adenosyl cobinamide phosphate + GDP (R06558, EC 2.7.1.156). Catalysed by adenosylcobinamide kinase / adenosylcobinamide-phosphate guanylyltransferase: ATN24_00845, ATN24_00855.
Alternative to steps 3-4: Adenosyl cobyrinate hexaamide <=> Adenosyl cobinamide phosphate. Adenosyl cobyrinate hexaamide + D-1-Aminopropan-2-ol O-phosphate + ATP <=> Adenosyl cobinamide phosphate + ADP + Orthophosphate (R06529, EC 6.3.1.10). Catalysed by adenosylcobinamide-phosphate synthase: ATN24_14225.
5. Adenosyl cobinamide phosphate <=> Adenosine-GDP-cobinamide. Adenosyl cobinamide phosphate + GTP <=> Adenosine-GDP-cobinamide + Diphosphate (R05222, EC 2.7.7.62). Catalysed by adenosylcobinamide kinase / adenosylcobinamide-phosphate guanylyltransferase: ATN24_00845, ATN24_00855.
6. New starting compound: Dimethylbenzimidazole <=> N1-(5-Phospho-alpha-D-ribosyl)-5,6-dimethylbenzimidazole. Nicotinate D-ribonucleotide + Dimethylbenzimidazole <=> Nicotinate + N1-(5-Phospho-alpha-D-ribosyl)-5,6-dimethylbenzimidazole + H+ (R04148, EC 2.4.2.21). Catalysed by nicotinate-nucleotide--dimethylbenzimidazole phosphoribosyltransferase: ATN24_00860.
7. N1-(5-Phospho-alpha-D-ribosyl)-5,6-dimethylbenzimidazole <=> alpha-Ribazole. N1-(5-Phospho-alpha-D-ribosyl)-5,6-dimethylbenzimidazole + H2O <=> alpha-Ribazole + Orthophosphate (R04594, EC 3.1.3.73). Catalysed by alpha-ribazole phosphatase: ATN24_00840.
8. Adenosine-GDP-cobinamide + alpha-Ribazole <=> Cobamide coenzyme. Cobamide coenzyme + GMP <=> Adenosine-GDP-cobinamide + alpha-Ribazole (R05223, EC 2.7.8.26). Catalysed by adenosylcobinamide-GDP ribazoletransferase: ATN24_00850.

[Reaction sequence 8]
1. ADP <=> dADP. dADP + Thioredoxin disulfide + H2O <=> Thioredoxin + ADP (R02017, EC 1.17.4.1). Catalysed by ribonucleoside-diphosphate reductase alpha chain: ATN24_02645; ribonucleoside-diphosphate reductase beta chain: ATN24_02650.
2. dADP <=> dATP. ATP + dADP <=> ADP + dATP (R01137, EC 2.7.4.6). Catalysed by nucleoside-diphosphate kinase: ATN24_06175.
3. New starting compound: GDP <=> dGDP. dGDP + Thioredoxin disulfide + H2O <=> GDP + Thioredoxin (R02019, EC 1.17.4.1). Catalysed by ribonucleoside-diphosphate reductase alpha chain: ATN24_02645; ribonucleoside-diphosphate reductase beta chain: ATN24_02650.
4. dGDP <=> dGTP. ATP + dGDP <=> ADP + dGTP (R01857, EC 2.7.4.6). Catalysed by nucleoside-diphosphate kinase: ATN24_06175.
5. New starting compound: CDP <=> dCDP. dCDP + Thioredoxin disulfide + H2O <=> Thioredoxin + CDP (R02024, EC 1.17.4.1). Catalysed by ribonucleoside-diphosphate reductase alpha chain: ATN24_02645; ribonucleoside-diphosphate reductase beta chain: ATN24_02650.
6. dCDP <=> dCTP. ATP + dCDP <=> ADP + dCTP (R02326, EC 2.7.4.6). Catalysed by nucleoside-diphosphate kinase: ATN24_06175.
7. New starting compound: UDP <=> dUDP. dUDP + Thioredoxin disulfide + H2O <=> Thioredoxin + UDP (R02018, EC 1.17.4.1). Catalysed by ribonucleoside-diphosphate reductase alpha chain: ATN24_02645; ribonucleoside-diphosphate reductase beta chain: ATN24_02650.
8. dUDP <=> dUTP. ATP + dUDP <=> ADP + dUTP (R02331, EC 2.7.4.6). Catalysed by nucleoside-diphosphate kinase: ATN24_06175.

[Reaction sequence 9]
1. GTP <=> Formamidopyrimidine nucleoside triphosphate. GTP + H2O <=> Formamidopyrimidine nucleoside triphosphate (R00428, EC 3.5.4.16). Catalysed by GTP cyclohydrolase IA: ATN24_08600.
2. Formamidopyrimidine nucleoside triphosphate <=> 2,5-Diaminopyrimidine nucleoside triphosphate. Formamidopyrimidine nucleoside triphosphate + H2O <=> 2,5-Diaminopyrimidine nucleoside triphosphate + Formate (R05046, EC 3.5.4.16). Catalysed by GTP cyclohydrolase IA: ATN24_08600.
3. 2,5-Diaminopyrimidine nucleoside triphosphate <=> 2,5-Diamino-6-(5'-triphosphoryl-3',4'-trihydroxy-2'-oxopentyl)-amino-4-oxopyrimidine (R05048, EC 3.5.4.16). Catalysed by GTP cyclohydrolase IA: ATN24_08600.
4. 2,5-Diamino-6-(5'-triphosphoryl-3',4'-trihydroxy-2'-oxopentyl)-amino-4-oxopyrimidine <=> 7,8-Dihydroneopterin 3'-triphosphate. 7,8-Dihydroneopterin 3'-triphosphate + H2O <=> 2,5-Diamino-6-(5'-triphosphoryl-3',4'-trihydroxy-2'-oxopentyl)-amino-4-oxopyrimidine (R04639, EC 3.5.4.16). Catalysed by GTP cyclohydrolase IA: ATN24_08600.
5. 7,8-Dihydroneopterin 3'-triphosphate <=> 6-Carboxy-5,6,7,8-tetrahydropterin. 7,8-Dihydroneopterin 3'-triphosphate + H2O <=> 6-Carboxy-5,6,7,8-tetrahydropterin + Acetaldehyde + Triphosphate (R09959, EC 4.1.2.50). Catalysed by 6-pyruvoyltetrahydropterin/6-carboxytetrahydropterin synthase: ATN24_08590.
6. 6-Carboxy-5,6,7,8-tetrahydropterin <=> 7-Carboxy-7-carbaguanine. 6-Carboxy-5,6,7,8-tetrahydropterin <=> 7-Carboxy-7-carbaguanine + Ammonia (R10002, EC 4.3.99.3). Catalysed by 7-carboxy-7-deazaguanine synthase: ATN24_08595.
7. 7-Carboxy-7-carbaguanine <=> 7-Cyano-7-carbaguanine. 2 ATP + Ammonia + 7-Carboxy-7-carbaguanine <=> 2 AMP + 2 Diphosphate + 7-Cyano-7-carbaguanine (R09978, EC 6.3.4.20). Catalysed by 7-cyano-7-deazaguanine synthase: ATN24_08605.
8. 7-Cyano-7-carbaguanine <=> 7-Aminomethyl-7-carbaguanine. 7-Aminomethyl-7-carbaguanine + 2 NADP+ <=> 7-Cyano-7-carbaguanine + 2 NADPH + 2 H+ (R07605, EC 1.7.1.13). Catalysed by 7-cyano-7-deazaguanine reductase: ATN24_08610.

[Reaction sequence 10]
1. D-Fructose 6-phosphate <=> D-Glucosamine 6-phosphate. L-Glutamine + D-Fructose 6-phosphate <=> L-Glutamate + D-Glucosamine 6-phosphate (R00768, EC 2.6.1.16). Catalysed by glutamine---fructose-6-phosphate transaminase (isomerizing): ATN24_02860.
2. D-Glucosamine 6-phosphate <=> alpha-D-Glucosamine 1-phosphate. alpha-D-Glucosamine 1-phosphate <=> D-Glucosamine 6-phosphate (R02060, EC 5.4.2.10). Catalysed by phosphoglucosamine mutase: ATN24_02745.
3. alpha-D-Glucosamine 1-phosphate <=> N-Acetyl-alpha-D-glucosamine 1-phosphate. Acetyl-CoA + alpha-D-Glucosamine 1-phosphate <=> CoA + N-Acetyl-alpha-D-glucosamine 1-phosphate (R05332, EC 2.3.1.157). Catalysed by bifunctional UDP-N-acetylglucosamine pyrophosphorylase / glucosamine-1-phosphate N-acetyltransferase: glmU (ATN24_01955).
4. N-Acetyl-alpha-D-glucosamine 1-phosphate <=> UDP-N-acetyl-alpha-D-glucosamine. UTP + N-Acetyl-alpha-D-glucosamine 1-phosphate <=> Diphosphate + UDP-N-acetyl-alpha-D-glucosamine (R00416, EC 2.7.7.23). Catalysed by bifunctional UDP-N-acetylglucosamine pyrophosphorylase / glucosamine-1-phosphate N-acetyltransferase: glmU.
5. UDP-N-acetyl-alpha-D-glucosamine <=> UDP-N-acetyl-3-(1-carboxyvinyl)-D-glucosamine. Phosphoenolpyruvate + UDP-N-acetyl-alpha-D-glucosamine <=> UDP-N-acetyl-3-(1-carboxyvinyl)-D-glucosamine + Orthophosphate (R00660, EC 2.5.1.7). Catalysed by UDP-N-acetylglucosamine 1-carboxyvinyltransferase: ATN24_01150, ATN24_03835.
6. UDP-N-acetyl-3-(1-carboxyvinyl)-D-glucosamine <=> UDP-N-acetylmuramate. UDP-N-acetylmuramate + NAD+ <=> UDP-N-acetyl-3-(1-carboxyvinyl)-D-glucosamine + NADH + H+ (R03191, EC 1.3.1.98). Catalysed by UDP-N-acetylmuramate dehydrogenase: murB (ATN24_00100). Alternatively: UDP-N-acetylmuramate + NADP+ <=> UDP-N-acetyl-3-(1-carboxyvinyl)-D-glucosamine + NADPH + H+ (R03192, EC 1.3.1.98). Catalysed by UDP-N-acetylmuramate dehydrogenase: murB.

[Reaction sequence 11]
1. Chorismate <=> Anthranilate. Chorismate + Ammonia <=> Anthranilate + Pyruvate + H2O (R00985, EC 4.1.3.27). Catalysed by anthranilate synthase component I: ATN24_10100; anthranilate synthase component II: ATN24_10095. Alternatively: Chorismate + L-Glutamine <=> Anthranilate + Pyruvate + L-Glutamate (R00986, EC 4.1.3.27). Catalysed by anthranilate synthase component I: ATN24_10100; anthranilate synthase component II: ATN24_10095.
2. Anthranilate <=> N-(5-Phospho-D-ribosyl)anthranilate. N-(5-Phospho-D-ribosyl)anthranilate + Diphosphate <=> Anthranilate + 5-Phospho-alpha-D-ribose 1-diphosphate (R01073, EC 2.4.2.18). Catalysed by anthranilate phosphoribosyltransferase: trpD (ATN24_10090).
3. N-(5-Phospho-D-ribosyl)anthranilate <=> 1-(2-Carboxyphenylamino)-1-deoxy-D-ribulose 5-phosphate (R03509, EC 5.3.1.24). Catalysed by phosphoribosylanthranilate isomerase: ATN24_10080.
4. 1-(2-Carboxyphenylamino)-1-deoxy-D-ribulose 5-phosphate <=> Indoleglycerol phosphate. 1-(2-Carboxyphenylamino)-1-deoxy-D-ribulose 5-phosphate <=> Indoleglycerol phosphate + CO2 + H2O (R03508, EC 4.1.1.48). Catalysed by indole-3-glycerol phosphate synthase: ATN24_10085.
5. Indoleglycerol phosphate <=> L-Tryptophan. L-Serine + Indoleglycerol phosphate <=> L-Tryptophan + D-Glyceraldehyde 3-phosphate + H2O (R02722, EC 4.2.1.20). Catalysed by tryptophan synthase alpha chain: ATN24_19230; tryptophan synthase beta chain: ATN24_10075, ATN24_19225.

[Reaction sequence 12]
1. L-Glutamine <=> Carbamoyl phosphate. 2 ATP + L-Glutamine + HCO3- + H2O <=> 2 ADP + Orthophosphate + L-Glutamate + Carbamoyl phosphate (R00575, EC 6.3.5.5). Catalysed by carbamoyl-phosphate synthase large subunit: ATN24_01650; carbamoyl-phosphate synthase small subunit: ATN24_01645.
2. Carbamoyl phosphate <=> N-Carbamoyl-L-aspartate. Carbamoyl phosphate + L-Aspartate <=> Orthophosphate + N-Carbamoyl-L-aspartate (R01397, EC 2.1.3.2). Catalysed by aspartate carbamoyltransferase catalytic subunit: ATN24_06670; aspartate carbamoyltransferase regulatory subunit: ATN24_06675.
3. N-Carbamoyl-L-aspartate <=> (S)-Dihydroorotate. (S)-Dihydroorotate + H2O <=> N-Carbamoyl-L-aspartate (R01993, EC 3.5.2.3). Catalysed by dihydroorotase: ATN24_06680.
4. (S)-Dihydroorotate <=> Orotate. (S)-Dihydroorotate + NAD+ <=> Orotate + H+ + NADH (R01869, EC 1.3.1.14). Catalysed by dihydroorotate dehydrogenase electron transfer subunit: ATN24_06690; dihydroorotate dehydrogenase (NAD+) catalytic subunit: ATN24_06695.
5. Orotate + 5-Phospho-alpha-D-ribose 1-diphosphate <=> Orotidine 5'-phosphate. Orotidine 5'-phosphate + Diphosphate <=> Orotate + 5-Phospho-alpha-D-ribose 1-diphosphate (R01870, EC 2.4.2.10). Catalysed by orotate phosphoribosyltransferase: ATN24_06700.

This pathway is Metabolic pathways - Clostridium butyricum.
KEGG pathway cbut01100
Class: Pathway map
